Pathway: Biosynthesis of secondary metabolites - Aeromonas hydrophila subsp. hydrophila ATCC 7966 (part 1 of 3)
KEGG pathway aha01110
Organism: Aeromonas hydrophila subsp. hydrophila ATCC 7966 (Prokaryotes > Bacteria > other Gammaproteobacteria > Aeromonas)
Projected from a reference pathway through KEGG orthologs, so not all of it need apply to this organism.
Class: Pathway map

Heme biosynthesis, plants and bacteria, glutamate => heme (module M00121, complete in this genome)
1. L-Glutamate <=> L-Glutamyl-tRNA(Glu). tRNA(Glu) + L-Glutamate + ATP <=> L-Glutamyl-tRNA(Glu) + Diphosphate + AMP (R05578, EC 6.1.1.17). Catalysed by glutamyl-tRNA synthetase: gltX (AHA_3447).
2. L-Glutamyl-tRNA(Glu) <=> (S)-4-Amino-5-oxopentanoate. L-Glutamyl-tRNA(Glu) + NADPH + H+ <=> (S)-4-Amino-5-oxopentanoate + tRNA(Glu) + NADP+ (R04109, EC 1.2.1.70). Catalysed by glutamyl-tRNA reductase: hemA (AHA_3150).
3. (S)-4-Amino-5-oxopentanoate <=> 5-Aminolevulinate. 5-Aminolevulinate <=> (S)-4-Amino-5-oxopentanoate (R02272, EC 5.4.3.8). Catalysed by glutamate-1-semialdehyde 2,1-aminomutase: hemL (AHA_3520).
4. 5-Aminolevulinate <=> Porphobilinogen. 2 5-Aminolevulinate <=> Porphobilinogen + 2 H2O (R00036, EC 4.2.1.24). Catalysed by porphobilinogen synthase: hemB (AHA_0091).
5. Porphobilinogen <=> Hydroxymethylbilane. 4 Porphobilinogen + H2O <=> Hydroxymethylbilane + 4 Ammonia (R00084, EC 2.5.1.61). Catalysed by hydroxymethylbilane synthase: hemC (AHA_0469).
6. Hydroxymethylbilane <=> Uroporphyrinogen III. Hydroxymethylbilane <=> Uroporphyrinogen III + H2O (R03165, EC 4.2.1.75). Catalysed by uroporphyrinogen-III synthase: hemD (AHA_0468).
7. Uroporphyrinogen III <=> Coproporphyrinogen III. Uroporphyrinogen III <=> Coproporphyrinogen III + 4 CO2 (R03197, EC 4.1.1.37). Catalysed by uroporphyrinogen decarboxylase: hemE (AHA_0778).
8. Coproporphyrinogen III <=> Protoporphyrinogen IX. Coproporphyrinogen III + Oxygen <=> Protoporphyrinogen IX + 2 CO2 + 2 H2O (R03220, EC 1.3.3.3). Catalysed by coproporphyrinogen III oxidase: hemF (AHA_0265). Alternatively: Coproporphyrinogen III + 2 S-Adenosyl-L-methionine <=> Protoporphyrinogen IX + 2 CO2 + 2 L-Methionine + 2 5'-Deoxyadenosine (R06895, EC 1.3.98.3). Catalysed by oxygen-independent coproporphyrinogen III oxidase: hemN (AHA_0272).
9. Protoporphyrinogen IX <=> Protoporphyrin. Protoporphyrinogen IX + 3 Quinone <=> Protoporphyrin + 3 Hydroquinone (R09489, EC 1.3.5.3). Catalysed by menaquinone-dependent protoporphyrinogen oxidase: AHA_0144.
10. Protoporphyrin <=> Heme. Protoporphyrin + Fe2+ <=> Heme + 2 H+ (R00310, EC 4.98.1.1). Catalysed by protoporphyrin/coproporphyrin ferrochelatase: hemH (AHA_2488).

Valine/isoleucine biosynthesis, pyruvate => valine / 2-oxobutanoate => isoleucine (module M00019, complete in this genome)
1. Pyruvate <=> (S)-2-Acetolactate. (S)-2-Acetolactate + CO2 <=> 2 Pyruvate (R00226, EC 2.2.1.6). Catalysed by acetolactate synthase I/II/III large subunit: ilvB-1 (AHA_0887), alsS (AHA_1126), ilvB-2 (AHA_4204); acetolactate synthase I/III small subunit: ilvN (AHA_0889).
2. (S)-2-Acetolactate <=> 3-Hydroxy-3-methyl-2-oxobutanoic acid (R05071, EC 1.1.1.86). Catalysed by ketol-acid reductoisomerase: ilvC (AHA_0153).
3. 3-Hydroxy-3-methyl-2-oxobutanoic acid <=> (R)-2,3-Dihydroxy-3-methylbutanoate. (R)-2,3-Dihydroxy-3-methylbutanoate + NADP+ <=> 3-Hydroxy-3-methyl-2-oxobutanoic acid + NADPH + H+ (R04440, EC 1.1.1.86). Catalysed by ketol-acid reductoisomerase: ilvC.
Alternative to steps 2-3: (S)-2-Acetolactate => (R)-2,3-Dihydroxy-3-methylbutanoate. (R)-2,3-Dihydroxy-3-methylbutanoate + NADP+ <=> (S)-2-Acetolactate + NADPH + H+ (R04439, EC 1.1.1.86). Catalysed by ketol-acid reductoisomerase: ilvC.
4. (R)-2,3-Dihydroxy-3-methylbutanoate <=> 3-Methyl-2-oxobutanoic acid. (R)-2,3-Dihydroxy-3-methylbutanoate <=> 3-Methyl-2-oxobutanoic acid + H2O (R04441, EC 4.2.1.9). Catalysed by dihydroxy-acid dehydratase: ilvD (AHA_4202).
5. 3-Methyl-2-oxobutanoic acid <=> L-Valine. L-Valine + 2-Oxoglutarate <=> 3-Methyl-2-oxobutanoic acid + L-Glutamate (R01214, EC 2.6.1.42). Catalysed by branched-chain amino acid aminotransferase: ilvE (AHA_4203).
6. New starting compound: 2-Oxobutanoate <=> (S)-2-Aceto-2-hydroxybutanoate. Pyruvate + 2-Oxobutanoate <=> (S)-2-Aceto-2-hydroxybutanoate + CO2 (R08648, EC 2.2.1.6). Catalysed by acetolactate synthase I/II/III large subunit: ilvB-1, alsS, ilvB-2; acetolactate synthase I/III small subunit: ilvN.
7. (S)-2-Aceto-2-hydroxybutanoate <=> (R)-3-Hydroxy-3-methyl-2-oxopentanoate (R05069, EC 1.1.1.86). Catalysed by ketol-acid reductoisomerase: ilvC.
8. (R)-3-Hydroxy-3-methyl-2-oxopentanoate <=> (R)-2,3-Dihydroxy-3-methylpentanoate. (R)-2,3-Dihydroxy-3-methylpentanoate + NADP+ <=> (R)-3-Hydroxy-3-methyl-2-oxopentanoate + NADPH + H+ (R05068, EC 1.1.1.86). Catalysed by ketol-acid reductoisomerase: ilvC.
9. (R)-2,3-Dihydroxy-3-methylpentanoate <=> (S)-3-Methyl-2-oxopentanoic acid. (R)-2,3-Dihydroxy-3-methylpentanoate <=> (S)-3-Methyl-2-oxopentanoic acid + H2O (R05070, EC 4.2.1.9). Catalysed by dihydroxy-acid dehydratase: ilvD.
10. (S)-3-Methyl-2-oxopentanoic acid <=> L-Isoleucine. L-Isoleucine + 2-Oxoglutarate <=> (S)-3-Methyl-2-oxopentanoic acid + L-Glutamate (R02199, EC 2.6.1.42). Catalysed by branched-chain amino acid aminotransferase: ilvE.

Histidine biosynthesis, PRPP => histidine (module M00026, complete in this genome)
1. 5-Phospho-alpha-D-ribose 1-diphosphate <=> 1-(5-Phospho-D-ribosyl)-ATP. 1-(5-Phospho-D-ribosyl)-ATP + Diphosphate <=> ATP + 5-Phospho-alpha-D-ribose 1-diphosphate (R01071, EC 2.4.2.17). Catalysed by ATP phosphoribosyltransferase: hisG (AHA_2196).
2. 1-(5-Phospho-D-ribosyl)-ATP <=> Phosphoribosyl-AMP. 1-(5-Phospho-D-ribosyl)-ATP + H2O <=> Phosphoribosyl-AMP + Diphosphate (R04035, EC 3.6.1.31). Catalysed by phosphoribosyl-AMP cyclohydrolase / phosphoribosyl-ATP pyrophosphohydrolase: AHA_2186.
3. Phosphoribosyl-AMP <=> 5-(5-Phospho-D-ribosylaminoformimino)-1-(5-phosphoribosyl)-imidazole-4-carboxamide. Phosphoribosyl-AMP + H2O <=> 5-(5-Phospho-D-ribosylaminoformimino)-1-(5-phosphoribosyl)-imidazole-4-carboxamide (R04037, EC 3.5.4.19). Catalysed by phosphoribosyl-AMP cyclohydrolase / phosphoribosyl-ATP pyrophosphohydrolase: AHA_2186.
4. 5-(5-Phospho-D-ribosylaminoformimino)-1-(5-phosphoribosyl)-imidazole-4-carboxamide <=> N-(5'-Phospho-D-1'-ribulosylformimino)-5-amino-1-(5''-phospho-D-ribosyl)-4-imidazolecarboxamide (R04640, EC 5.3.1.16). Catalysed by phosphoribosylformimino-5-aminoimidazole carboxamide ribotide isomerase: hisA (AHA_2191).
5. N-(5'-Phospho-D-1'-ribulosylformimino)-5-amino-1-(5''-phospho-D-ribosyl)-4-imidazolecarboxamide <=> D-erythro-1-(Imidazol-4-yl)glycerol 3-phosphate. N-(5'-Phospho-D-1'-ribulosylformimino)-5-amino-1-(5''-phospho-D-ribosyl)-4-imidazolecarboxamide + L-Glutamine <=> D-erythro-1-(Imidazol-4-yl)glycerol 3-phosphate + 1-(5'-Phosphoribosyl)-5-amino-4-imidazolecarboxamide + L-Glutamate (R04558, EC 4.3.2.10). Catalysed by imidazole glycerol-phosphate synthase subunit HisF: hisF (AHA_2187); imidazole glycerol-phosphate synthase subunit HisH: hisH (AHA_2192).
6. D-erythro-1-(Imidazol-4-yl)glycerol 3-phosphate <=> 3-(Imidazol-4-yl)-2-oxopropyl phosphate. D-erythro-1-(Imidazol-4-yl)glycerol 3-phosphate <=> 3-(Imidazol-4-yl)-2-oxopropyl phosphate + H2O (R03457, EC 4.2.1.19). Catalysed by imidazoleglycerol-phosphate dehydratase / histidinol-phosphatase: AHA_2193.
7. 3-(Imidazol-4-yl)-2-oxopropyl phosphate <=> L-Histidinol phosphate. L-Histidinol phosphate + 2-Oxoglutarate <=> 3-(Imidazol-4-yl)-2-oxopropyl phosphate + L-Glutamate (R03243, EC 2.6.1.9). Catalysed by histidinol-phosphate aminotransferase: hisC (AHA_2194).
8. L-Histidinol phosphate <=> L-Histidinol. L-Histidinol phosphate + H2O <=> L-Histidinol + Orthophosphate (R03013, EC 3.1.3.15). Catalysed by imidazoleglycerol-phosphate dehydratase / histidinol-phosphatase: AHA_2193.
9. L-Histidinol <=> L-Histidinal. L-Histidinol + NAD+ <=> L-Histidinal + NADH + H+ (R03012, EC 1.1.1.23). Catalysed by histidinol dehydrogenase: hisD (AHA_2195).
10. L-Histidinal <=> L-Histidine. L-Histidinal + H2O + NAD+ <=> L-Histidine + NADH + H+ (R01163, EC 1.1.1.23). Catalysed by histidinol dehydrogenase: hisD.

Riboflavin biosynthesis, plants and bacteria, GTP => riboflavin/FMN/FAD (module M00125, complete in this genome)
1. GTP <=> 2,5-Diamino-6-(5-phospho-D-ribosylamino)pyrimidin-4(3H)-one. GTP + 4 H2O <=> Formate + 2,5-Diamino-6-(5-phospho-D-ribosylamino)pyrimidin-4(3H)-one + 2 Orthophosphate (R00425, EC 3.5.4.25). Catalysed by GTP cyclohydrolase II: ribA (AHA_1807); 3,4-dihydroxy 2-butanone 4-phosphate synthase / GTP cyclohydrolase II: AHA_3331.
2. 2,5-Diamino-6-(5-phospho-D-ribosylamino)pyrimidin-4(3H)-one <=> 5-Amino-6-(5'-phosphoribosylamino)uracil. 2,5-Diamino-6-(5-phospho-D-ribosylamino)pyrimidin-4(3H)-one + H2O <=> 5-Amino-6-(5'-phosphoribosylamino)uracil + Ammonia (R03459, EC 3.5.4.26). Catalysed by diaminohydroxyphosphoribosylaminopyrimidine deaminase / 5-amino-6-(5-phosphoribosylamino)uracil reductase: ribD (AHA_3333).
3. 5-Amino-6-(5'-phosphoribosylamino)uracil <=> 5-Amino-6-(5'-phospho-D-ribitylamino)uracil. 5-Amino-6-(5'-phospho-D-ribitylamino)uracil + NADP+ <=> 5-Amino-6-(5'-phosphoribosylamino)uracil + NADPH + H+ (R03458, EC 1.1.1.193). Catalysed by diaminohydroxyphosphoribosylaminopyrimidine deaminase / 5-amino-6-(5-phosphoribosylamino)uracil reductase: ribD.
4. 5-Amino-6-(5'-phospho-D-ribitylamino)uracil <=> 5-Amino-6-(1-D-ribitylamino)uracil. 5-Amino-6-(5'-phospho-D-ribitylamino)uracil + H2O <=> 5-Amino-6-(1-D-ribitylamino)uracil + Orthophosphate (R07280, EC 3.1.3.104). Catalysed by FMN hydrolase / 5-amino-6-(5-phospho-D-ribitylamino)uracil phosphatase: AHA_0477.
5. New starting compound: D-Ribulose 5-phosphate <=> L-3,4-Dihydroxybutan-2-one 4-phosphate. D-Ribulose 5-phosphate <=> L-3,4-Dihydroxybutan-2-one 4-phosphate + Formate (R07281, EC 4.1.99.12). Catalysed by 3,4-dihydroxy 2-butanone 4-phosphate synthase: ribB (AHA_1311); 3,4-dihydroxy 2-butanone 4-phosphate synthase / GTP cyclohydrolase II: AHA_3331.
6. 5-Amino-6-(1-D-ribitylamino)uracil + L-3,4-Dihydroxybutan-2-one 4-phosphate <=> 6,7-Dimethyl-8-(D-ribityl)lumazine. 5-Amino-6-(1-D-ribitylamino)uracil + L-3,4-Dihydroxybutan-2-one 4-phosphate <=> 6,7-Dimethyl-8-(D-ribityl)lumazine + 2 H2O + Orthophosphate (R04457, EC 2.5.1.78). Catalysed by 6,7-dimethyl-8-ribityllumazine synthase: ribE-2 (AHA_3329).
7. 6,7-Dimethyl-8-(D-ribityl)lumazine <=> Riboflavin. 2 6,7-Dimethyl-8-(D-ribityl)lumazine <=> Riboflavin + 5-Amino-6-(1-D-ribitylamino)uracil (R00066, EC 2.5.1.9). Catalysed by riboflavin synthase: ribE-1 (AHA_2116), ribE-3 (AHA_3332).
8. Riboflavin <=> FMN. ATP + Riboflavin <=> ADP + FMN (R00549, EC 2.7.1.26). Catalysed by riboflavin kinase / FMN adenylyltransferase: ribF (AHA_0681).
9. FMN <=> FAD. ATP + FMN <=> Diphosphate + FAD (R00161, EC 2.7.7.2). Catalysed by riboflavin kinase / FMN adenylyltransferase: ribF.

Menaquinone biosynthesis, chorismate (+ polyprenyl-PP) => menaquinol (module M00116, complete in this genome)
1. Chorismate <=> Isochorismate (R01717, EC 5.4.4.2). Catalysed by isochorismate synthase: AHA_2479; menaquinone-specific isochorismate synthase: menF (AHA_0532).
2. Isochorismate <=> 2-Succinyl-5-enolpyruvyl-6-hydroxy-3-cyclohexene-1-carboxylate. Isochorismate + 2-Oxoglutarate <=> 2-Succinyl-5-enolpyruvyl-6-hydroxy-3-cyclohexene-1-carboxylate + CO2 (R08165, EC 2.2.1.9). Catalysed by 2-succinyl-5-enolpyruvyl-6-hydroxy-3-cyclohexene-1-carboxylate synthase: menD (AHA_0531).
3. 2-Succinyl-5-enolpyruvyl-6-hydroxy-3-cyclohexene-1-carboxylate <=> (1R,6R)-6-Hydroxy-2-succinylcyclohexa-2,4-diene-1-carboxylate. 2-Succinyl-5-enolpyruvyl-6-hydroxy-3-cyclohexene-1-carboxylate <=> (1R,6R)-6-Hydroxy-2-succinylcyclohexa-2,4-diene-1-carboxylate + Pyruvate (R08166, EC 4.2.99.20). Catalysed by 2-succinyl-6-hydroxy-2,4-cyclohexadiene-1-carboxylate synthase: AHA_0530.
4. (1R,6R)-6-Hydroxy-2-succinylcyclohexa-2,4-diene-1-carboxylate <=> 2-Succinylbenzoate. 2-Succinylbenzoate + H2O <=> (1R,6R)-6-Hydroxy-2-succinylcyclohexa-2,4-diene-1-carboxylate (R04031, EC 4.2.1.113). Catalysed by o-succinylbenzoate synthase: menC (AHA_0528).
5. 2-Succinylbenzoate <=> 2-Succinylbenzoyl-CoA. ATP + 2-Succinylbenzoate + CoA <=> AMP + Diphosphate + 2-Succinylbenzoyl-CoA (R04030, EC 6.2.1.26). Catalysed by o-succinylbenzoate---CoA ligase: menE (AHA_0527).
6. 2-Succinylbenzoyl-CoA <=> 1,4-Dihydroxy-2-naphthoyl-CoA. 2-Succinylbenzoyl-CoA <=> 1,4-Dihydroxy-2-naphthoyl-CoA + H2O (R07263, EC 4.1.3.36). Catalysed by naphthoate synthase: menB (AHA_0529).
7. 1,4-Dihydroxy-2-naphthoyl-CoA <=> 1,4-Dihydroxy-2-naphthoate. 1,4-Dihydroxy-2-naphthoyl-CoA + H2O <=> 1,4-Dihydroxy-2-naphthoate + CoA (R07262, EC 3.1.2.28). Catalysed by 1,4-dihydroxy-2-naphthoyl-CoA hydrolase: AHA_2647.
8. 1,4-Dihydroxy-2-naphthoate + all-trans-Polyprenyl diphosphate <=> Demethylmenaquinol. all-trans-Polyprenyl diphosphate + 1,4-Dihydroxy-2-naphthoate <=> Demethylmenaquinol + Diphosphate + CO2 (R10757, EC 2.5.1.74). Catalysed by 1,4-dihydroxy-2-naphthoate polyprenyltransferase: menA (AHA_0533).
9. Demethylmenaquinol <=> Menaquinol. Demethylmenaquinol + S-Adenosyl-L-methionine <=> Menaquinol + S-Adenosyl-L-homocysteine (R09736, EC 2.1.1.163). Catalysed by demethylmenaquinone methyltransferase / 2-methoxy-6-polyprenyl-1,4-benzoquinol methylase: AHA_0084.

Ubiquinone biosynthesis, prokaryotes, chorismate (+ polyprenyl-PP) => ubiquinol (module M00117, complete in this genome)
1. Chorismate <=> 4-Hydroxybenzoate. 4-Hydroxybenzoate + Pyruvate <=> Chorismate (R01302, EC 4.1.3.40). Catalysed by chorismate lyase: AHA_0180.
2. 4-Hydroxybenzoate + all-trans-Polyprenyl diphosphate <=> 4-Hydroxy-3-polyprenylbenzoate. all-trans-Polyprenyl diphosphate + 4-Hydroxybenzoate <=> 4-Hydroxy-3-polyprenylbenzoate + Diphosphate (R05000, EC 2.5.1.39). Catalysed by 4-hydroxybenzoate polyprenyltransferase: ubiA (AHA_0181).
3. 4-Hydroxy-3-polyprenylbenzoate <=> 2-Polyprenylphenol. 2-Polyprenylphenol + CO2 <=> 4-Hydroxy-3-polyprenylbenzoate (R04985, EC 4.1.1.98). Catalysed by 4-hydroxy-3-polyprenylbenzoate decarboxylase: AHA_0101; flavin prenyltransferase: AHA_3548.
4. 2-Polyprenylphenol <=> 2-Polyprenyl-6-hydroxyphenol. 2-Polyprenylphenol + NADPH + H+ + Oxygen <=> 2-Polyprenyl-6-hydroxyphenol + NADP+ + H2O (R08768, EC 1.14.13.240). Catalysed by 2-polyprenylphenol 6-hydroxylase: AHA_1717.
5. 2-Polyprenyl-6-hydroxyphenol <=> 2-Polyprenyl-6-methoxyphenol. 2-Polyprenyl-6-hydroxyphenol + S-Adenosyl-L-methionine <=> 2-Polyprenyl-6-methoxyphenol + S-Adenosyl-L-homocysteine (R08769, EC 2.1.1.222). Catalysed by 2-polyprenyl-6-hydroxyphenyl methylase / 3-demethylubiquinone-9 3-methyltransferase: ubiG (AHA_2331).
6. 2-Polyprenyl-6-methoxyphenol <=> 2-Methoxy-6-all-trans-polyprenyl-1,4-benzoquinol. 2-Polyprenyl-6-methoxyphenol + Oxygen <=> 2-Methoxy-6-all-trans-polyprenyl-1,4-benzoquinol + H2O (R12658, EC 1.14.13.-). Catalysed by 2-octaprenyl-6-methoxyphenol hydroxylase: ubiH (AHA_1716).
7. 2-Methoxy-6-all-trans-polyprenyl-1,4-benzoquinol <=> 5-Methoxy-2-methyl-3-(all-trans-polyprenyl)benzene-1,4-diol. S-Adenosyl-L-methionine + 2-Methoxy-6-all-trans-polyprenyl-1,4-benzoquinol <=> S-Adenosyl-L-homocysteine + 5-Methoxy-2-methyl-3-(all-trans-polyprenyl)benzene-1,4-diol (R09737, EC 2.1.1.201). Catalysed by demethylmenaquinone methyltransferase / 2-methoxy-6-polyprenyl-1,4-benzoquinol methylase: AHA_0084.
8. 5-Methoxy-2-methyl-3-(all-trans-polyprenyl)benzene-1,4-diol <=> 3-Demethylubiquinol. 5-Methoxy-2-methyl-3-(all-trans-polyprenyl)benzene-1,4-diol + Reduced acceptor + Oxygen <=> 3-Demethylubiquinol + Acceptor + H2O (R12067, EC 1.14.99.60). Catalysed by 3-demethoxyubiquinol 3-hydroxylase: AHA_3240.
9. 3-Demethylubiquinol <=> Ubiquinol. S-Adenosyl-L-methionine + 3-Demethylubiquinol <=> S-Adenosyl-L-homocysteine + Ubiquinol (R12657, EC 2.1.1.64). Catalysed by 2-polyprenyl-6-hydroxyphenyl methylase / 3-demethylubiquinone-9 3-methyltransferase: ubiG.

Siroheme biosynthesis, glutamyl-tRNA => siroheme (module M00846, complete in this genome)
1. L-Glutamyl-tRNA(Glu) <=> (S)-4-Amino-5-oxopentanoate. Reaction R04109 (hemA), as in step 2 of module M00121.
2. (S)-4-Amino-5-oxopentanoate <=> 5-Aminolevulinate. Reaction R02272 (hemL), as in step 3 of module M00121.
3. 5-Aminolevulinate <=> Porphobilinogen. Reaction R00036 (hemB), as in step 4 of module M00121.
4. Porphobilinogen <=> Hydroxymethylbilane. Reaction R00084 (hemC), as in step 5 of module M00121.
5. Hydroxymethylbilane <=> Uroporphyrinogen III. Reaction R03165 (hemD), as in step 6 of module M00121.
6. Uroporphyrinogen III <=> Precorrin 2. 2 S-Adenosyl-L-methionine + Uroporphyrinogen III <=> 2 S-Adenosyl-L-homocysteine + Precorrin 2 (R03194, EC 2.1.1.107). Catalysed by uroporphyrin-III C-methyltransferase / precorrin-2 dehydrogenase / sirohydrochlorin ferrochelatase: AHA_2578, AHA_3568, AHA_4121; uroporphyrin-III C-methyltransferase: cobA (AHA_3413); uroporphyrin-III C-methyltransferase: AHA_0467.
7. Precorrin 2 <=> Sirohydrochlorin. Precorrin 2 + NAD+ <=> Sirohydrochlorin + NADH + H+ (R03947, EC 1.3.1.76). Catalysed by uroporphyrin-III C-methyltransferase / precorrin-2 dehydrogenase / sirohydrochlorin ferrochelatase: AHA_2578, AHA_3568, AHA_4121.
8. Sirohydrochlorin <=> Siroheme. Siroheme + 2 H+ <=> Fe2+ + Sirohydrochlorin (R02864, EC 4.99.1.4). Catalysed by uroporphyrin-III C-methyltransferase / precorrin-2 dehydrogenase / sirohydrochlorin ferrochelatase: AHA_2578, AHA_3568, AHA_4121.

Ubiquinone biosynthesis, O2-independent, prokaryotes, chorismate (+ polyprenyl-PP) => ubiquinol (module M00989, complete in this genome)
1. Chorismate <=> 4-Hydroxybenzoate. Reaction R01302 (AHA_0180), as in step 1 of module M00117.
2. 4-Hydroxybenzoate + all-trans-Polyprenyl diphosphate <=> 4-Hydroxy-3-polyprenylbenzoate. Reaction R05000 (ubiA), as in step 2 of module M00117.
3. 4-Hydroxy-3-polyprenylbenzoate <=> 2-Polyprenylphenol. Reaction R04985 (AHA_0101, AHA_3548), as in step 3 of module M00117.
4. 2-Polyprenylphenol <=> 2-Polyprenyl-6-hydroxyphenol. 2-Polyprenylphenol + Prephenate + Acceptor <=> 2-Polyprenyl-6-hydroxyphenol + Phenylpyruvate + CO2 + Reduced acceptor (R13439, EC 1.97.1.15). Catalysed by 2-(all-trans-polyprenyl)phenol 6-hydroxylase (prephenate) UbiU: AHA_1742; 2-(all-trans-polyprenyl)phenol 6-hydroxylase (prephenate) UbiV: AHA_1741.
5. 2-Polyprenyl-6-hydroxyphenol <=> 2-Polyprenyl-6-methoxyphenol. Reaction R08769 (ubiG), as in step 5 of module M00117.
6. 2-Polyprenyl-6-methoxyphenol <=> 2-Methoxy-6-all-trans-polyprenyl-1,4-benzoquinol. 2-Polyprenyl-6-methoxyphenol + Prephenate + Acceptor <=> 2-Methoxy-6-all-trans-polyprenyl-1,4-benzoquinol + Phenylpyruvate + CO2 + Reduced acceptor (R13440, EC 1.97.1.15). Catalysed by 2-(all-trans-polyprenyl)phenol 6-hydroxylase (prephenate) UbiU: AHA_1742; 2-(all-trans-polyprenyl)phenol 6-hydroxylase (prephenate) UbiV: AHA_1741.
7. 2-Methoxy-6-all-trans-polyprenyl-1,4-benzoquinol <=> 5-Methoxy-2-methyl-3-(all-trans-polyprenyl)benzene-1,4-diol. Reaction R09737 (AHA_0084), as in step 7 of module M00117.
8. 5-Methoxy-2-methyl-3-(all-trans-polyprenyl)benzene-1,4-diol <=> 3-Demethylubiquinol. 5-Methoxy-2-methyl-3-(all-trans-polyprenyl)benzene-1,4-diol + Prephenate + Acceptor <=> 3-Demethylubiquinol + Phenylpyruvate + CO2 + Reduced acceptor (R13441, EC 1.97.1.15). Catalysed by 2-(all-trans-polyprenyl)phenol 6-hydroxylase (prephenate) UbiU: AHA_1742; 2-(all-trans-polyprenyl)phenol 6-hydroxylase (prephenate) UbiV: AHA_1741.
9. 3-Demethylubiquinol <=> Ubiquinol. Reaction R12657 (ubiG), as in step 9 of module M00117.

Shikimate pathway, phosphoenolpyruvate + erythrose-4P => chorismate (module M00022, complete in this genome)
1. Phosphoenolpyruvate + D-Erythrose 4-phosphate <=> 2-Dehydro-3-deoxy-D-arabino-heptonate 7-phosphate. Phosphoenolpyruvate + D-Erythrose 4-phosphate + H2O <=> 2-Dehydro-3-deoxy-D-arabino-heptonate 7-phosphate + Orthophosphate (R01826, EC 2.5.1.54). Catalysed by 3-deoxy-7-phosphoheptulonate synthase: AHA_1654, AHA_1980, AHA_2733, AHA_2993.
2. 2-Dehydro-3-deoxy-D-arabino-heptonate 7-phosphate <=> 3-Dehydroquinate. 2-Dehydro-3-deoxy-D-arabino-heptonate 7-phosphate <=> 3-Dehydroquinate + Orthophosphate (R03083, EC 4.2.3.4). Catalysed by 3-dehydroquinate synthase: aroB (AHA_3188).
3. 3-Dehydroquinate <=> 3-Dehydroshikimate. 3-Dehydroquinate <=> 3-Dehydroshikimate + H2O (R03084, EC 4.2.1.10). Catalysed by 3-dehydroquinate dehydratase II: aroQ (AHA_3345).
4. 3-Dehydroshikimate <=> Shikimate. Shikimate + NADP+ <=> 3-Dehydroshikimate + NADPH + H+ (R02413, EC 1.1.1.25). Catalysed by shikimate dehydrogenase: aroE (AHA_0266).
5. Shikimate <=> Shikimate 3-phosphate. ATP + Shikimate <=> ADP + Shikimate 3-phosphate (R02412, EC 2.7.1.71). Catalysed by shikimate kinase: aroK-2 (AHA_3189).
6. Shikimate 3-phosphate <=> 5-O-(1-Carboxyvinyl)-3-phosphoshikimate. Phosphoenolpyruvate + Shikimate 3-phosphate <=> Orthophosphate + 5-O-(1-Carboxyvinyl)-3-phosphoshikimate (R03460, EC 2.5.1.19). Catalysed by 3-phosphoshikimate 1-carboxyvinyltransferase: aroA (AHA_1979).
7. 5-O-(1-Carboxyvinyl)-3-phosphoshikimate <=> Chorismate. 5-O-(1-Carboxyvinyl)-3-phosphoshikimate <=> Chorismate + Orthophosphate (R01714, EC 4.2.3.5). Catalysed by chorismate synthase: aroC (AHA_2355).

Tryptophan biosynthesis, chorismate => tryptophan (module M00023, complete in this genome)
1. Chorismate <=> Anthranilate. Chorismate + Ammonia <=> Anthranilate + Pyruvate + H2O (R00985, EC 4.1.3.27). Catalysed by anthranilate synthase component I: trpE (AHA_2923); anthranilate synthase component II: AHA_2924. Alternatively: Chorismate + L-Glutamine <=> Anthranilate + Pyruvate + L-Glutamate (R00986, EC 4.1.3.27). Catalysed by anthranilate synthase component I: trpE; anthranilate synthase component II: AHA_2924.
2. Anthranilate <=> N-(5-Phospho-D-ribosyl)anthranilate. N-(5-Phospho-D-ribosyl)anthranilate + Diphosphate <=> Anthranilate + 5-Phospho-alpha-D-ribose 1-diphosphate (R01073, EC 2.4.2.18). Catalysed by anthranilate phosphoribosyltransferase: trpD (AHA_2925).
3. N-(5-Phospho-D-ribosyl)anthranilate <=> 1-(2-Carboxyphenylamino)-1-deoxy-D-ribulose 5-phosphate (R03509, EC 5.3.1.24). Catalysed by indole-3-glycerol phosphate synthase / phosphoribosylanthranilate isomerase: trpCF (AHA_2926).
4. 1-(2-Carboxyphenylamino)-1-deoxy-D-ribulose 5-phosphate <=> Indoleglycerol phosphate. 1-(2-Carboxyphenylamino)-1-deoxy-D-ribulose 5-phosphate <=> Indoleglycerol phosphate + CO2 + H2O (R03508, EC 4.1.1.48). Catalysed by indole-3-glycerol phosphate synthase / phosphoribosylanthranilate isomerase: trpCF.
5. Indoleglycerol phosphate <=> L-Tryptophan. L-Serine + Indoleglycerol phosphate <=> L-Tryptophan + D-Glyceraldehyde 3-phosphate + H2O (R02722, EC 4.2.1.20). Catalysed by tryptophan synthase alpha chain: trpA (AHA_2928); tryptophan synthase beta chain: trpB (AHA_2927).

Glyoxylate cycle (module M00012, complete in this genome)
1. Acetyl-CoA + Oxaloacetate <=> Citrate. Citrate + CoA <=> Acetyl-CoA + H2O + Oxaloacetate (R00351, EC 2.3.3.1, 2.3.3.5). Catalysed by citrate synthase: gltA (AHA_1922); 2-methylcitrate synthase: AHA_2266.
2. Citrate <=> cis-Aconitate. Citrate <=> cis-Aconitate + H2O (R01325, EC 4.2.1.3). Catalysed by aconitate hydratase 2 / 2-methylisocitrate dehydratase: acnB (AHA_3856).
3. cis-Aconitate <=> Isocitrate. Isocitrate <=> cis-Aconitate + H2O (R01900, EC 4.2.1.3). Catalysed by aconitate hydratase 2 / 2-methylisocitrate dehydratase: acnB.
4. Isocitrate <=> Glyoxylate. Isocitrate <=> Succinate + Glyoxylate (R00479, EC 4.1.3.1). Catalysed by isocitrate/methylisocitrate lyase: aceA (AHA_2817).
5. Acetyl-CoA + Glyoxylate <=> (S)-Malate. (S)-Malate + CoA <=> Acetyl-CoA + H2O + Glyoxylate (R00472, EC 2.3.3.9). Catalysed by malate synthase: aceB (AHA_2816).
6. (S)-Malate <=> Oxaloacetate. (S)-Malate + NAD+ <=> Oxaloacetate + NADH + H+ (R00342, EC 1.1.1.37). Catalysed by malate dehydrogenase: mdh (AHA_0659).

Threonine biosynthesis, aspartate => homoserine => threonine (module M00018, complete in this genome)
1. L-Aspartate <=> 4-Phospho-L-aspartate. ATP + L-Aspartate <=> ADP + 4-Phospho-L-aspartate (R00480, EC 2.7.2.4). Catalysed by aspartate kinase: AHA_2570, AHA_3713; bifunctional aspartokinase / homoserine dehydrogenase 1: AHA_3018; bifunctional aspartokinase / homoserine dehydrogenase 2: AHA_0590.
2. 4-Phospho-L-aspartate <=> L-Aspartate 4-semialdehyde. L-Aspartate 4-semialdehyde + Orthophosphate + NADP+ <=> 4-Phospho-L-aspartate + NADPH + H+ (R02291, EC 1.2.1.11). Catalysed by aspartate-semialdehyde dehydrogenase: asd-1 (AHA_1945), asd-2 (AHA_2682).
3. L-Aspartate 4-semialdehyde <=> L-Homoserine. L-Homoserine + NAD+ <=> L-Aspartate 4-semialdehyde + NADH + H+ (R01773, EC 1.1.1.3). Catalysed by bifunctional aspartokinase / homoserine dehydrogenase 1: AHA_3018; bifunctional aspartokinase / homoserine dehydrogenase 2: AHA_0590. Alternatively: L-Homoserine + NADP+ <=> L-Aspartate 4-semialdehyde + NADPH + H+ (R01775, EC 1.1.1.3). Catalysed by bifunctional aspartokinase / homoserine dehydrogenase 1: AHA_3018; bifunctional aspartokinase / homoserine dehydrogenase 2: AHA_0590.
4. L-Homoserine <=> O-Phospho-L-homoserine. ATP + L-Homoserine <=> ADP + O-Phospho-L-homoserine (R01771, EC 2.7.1.39). Catalysed by homoserine kinase: thrB (AHA_3017).
5. O-Phospho-L-homoserine <=> L-Threonine. O-Phospho-L-homoserine + H2O <=> L-Threonine + Orthophosphate (R01466, EC 4.2.3.1). Catalysed by threonine synthase: AHA_0766, thrC (AHA_3016).

Leucine biosynthesis, 2-oxoisovalerate => 2-oxoisocaproate (module M00432, complete in this genome)
1. 3-Methyl-2-oxobutanoic acid + Acetyl-CoA <=> alpha-Isopropylmalate. alpha-Isopropylmalate + CoA <=> Acetyl-CoA + 3-Methyl-2-oxobutanoic acid + H2O (R01213, EC 2.3.3.13). Catalysed by 2-isopropylmalate synthase: leuA-1 (AHA_0882), leuA-2 (AHA_2722).
2. alpha-Isopropylmalate <=> (2R,3S)-3-Isopropylmalate. alpha-Isopropylmalate <=> 2-Isopropylmaleate + H2O (R03968, EC 4.2.1.33). Catalysed by 3-isopropylmalate/(R)-2-methylmalate dehydratase large subunit: leuC (AHA_0880); 3-isopropylmalate/(R)-2-methylmalate dehydratase small subunit: leuD (AHA_0879). Then: (2R,3S)-3-Isopropylmalate <=> 2-Isopropylmaleate + H2O (R04001, EC 4.2.1.33). Catalysed by 3-isopropylmalate/(R)-2-methylmalate dehydratase large subunit: leuC; 3-isopropylmalate/(R)-2-methylmalate dehydratase small subunit: leuD.
3. (2R,3S)-3-Isopropylmalate => 4-Methyl-2-oxopentanoate. (2R,3S)-3-Isopropylmalate + NAD+ <=> (2S)-2-Isopropyl-3-oxosuccinate + NADH + H+ (R04426, EC 1.1.1.85). Catalysed by 3-isopropylmalate dehydrogenase: leuB (AHA_0881). Then: 4-Methyl-2-oxopentanoate + CO2 <=> (2S)-2-Isopropyl-3-oxosuccinate (R01652). Non-enzymatic.

dTDP-L-Rha biosynthesis, Glc-1P => dTDP-L-Rha (module M00793, complete in this genome)
1. D-Glucose 1-phosphate <=> dTDP-glucose. dTTP + D-Glucose 1-phosphate <=> Diphosphate + dTDP-glucose (R02328, EC 2.7.7.24). Catalysed by glucose-1-phosphate thymidylyltransferase: rfbA (AHA_2906).
2. dTDP-glucose <=> dTDP-4-oxo-6-deoxy-D-glucose. dTDP-glucose <=> dTDP-4-oxo-6-deoxy-D-glucose + H2O (R06513, EC 4.2.1.46). Catalysed by dTDP-glucose 4,6-dehydratase: rfbB (AHA_2908).
3. dTDP-4-oxo-6-deoxy-D-glucose <=> dTDP-4-dehydro-beta-L-rhamnose (R06514, EC 5.1.3.13). Catalysed by dTDP-4-dehydrorhamnose 3,5-epimerase: rfbC-1 (AHA_2905), rfbC-2 (AHA_4164).
4. dTDP-4-dehydro-beta-L-rhamnose <=> dTDP-L-rhamnose. dTDP-L-rhamnose + NADP+ <=> dTDP-4-dehydro-beta-L-rhamnose + NADPH + H+ (R02777, EC 1.1.1.133). Catalysed by dTDP-4-dehydrorhamnose reductase: rfbD (AHA_2907).
